Nicotinate and nicotinamide metabolism in Lactiplantibacillus plantarum
Subsystem of Lactobacillus plantarum strain RI-506 (Tjmoutinho/Lactobacillus), a genome-scale metabolic model of Lactiplantibacillus plantarum. It holds 8 reactions and 9 genes.
The model file names no subsystems; reactions are grouped by the subsystem or pathway that their identifiers have in BiGG, VMH, KEGG or MetaCyc, so a group may be only a fragment of its pathway.

1. Nicotinamide amidohydrolase (rxn00938_c), EC 3.5.1.19, 3.5.1.4
   H2O + Nicotinamide => NH3 + Niacin  (cytosol)
   Genes: 1590_._370_._peg_._2740

2. Nicotinate D-ribonucleotide:diphosphate phosphoribosyltransferase (rxn01265_c), EC 2.4.2.11
   PPi + Nicotinate ribonucleotide <=> PRPP + Niacin  (cytosol)
   Genes: 1590_._370_._peg_._1037 or 1590_._370_._peg_._3253

3. Nicotinate-nucleotide:pyrophosphate phosphoribosyltransferase (carboxylating) (rxn02402_c), EC 2.4.2.19
   H+ + PRPP + Quinolinate => CO2 + PPi + Nicotinate ribonucleotide  (cytosol)
   Genes: 1590_._370_._peg_._2165

4. ATP:nicotinamide-nucleotide adenylyltransferase (rxn02155_c), EC 2.7.7.1, 2.7.7.18
   ATP + Nicotinate ribonucleotide <=> PPi + Deamido-NAD  (cytosol)
   Genes: 1590_._370_._peg_._1526 or 1590_._370_._peg_._1526

5. deamido-NAD+:ammonia ligase (AMP-forming) (rxn00138_c), EC 6.3.1.5, 6.3.5.1
   ATP + NH3 + Deamido-NAD => NAD + PPi + AMP + 2 H+  (cytosol)
   Genes: 1590_._370_._peg_._1036

6. ATP:N-ribosylnicotinamide 5'-phosphotransferase (rxn01671_c), EC 2.7.1.22
   ATP + N-Ribosylnicotinamide <=> ADP + H+ + Nicotinamide ribonucleotide  (cytosol)
   Genes: 1590_._370_._peg_._1963 or 1590_._370_._peg_._2557

7. ATP:nicotinamide-nucleotide adenylyltransferase (rxn00105_c), EC 2.7.7.1, 2.7.7.18
   ATP + Nicotinamide ribonucleotide <=> NAD + PPi  (cytosol)
   Genes: 1590_._370_._peg_._1526

8. ATP:NAD+ 2'-phosphotransferase (rxn00077_c), EC 2.7.1.23
   ATP + NAD <=> NADP + ADP + H+  (cytosol)
   Genes: 1590_._370_._peg_._1355